Path2Models BMID000000142737: Chloroalkane and chloroalkene degradation
Organism: Corynebacterium pseudotuberculosis 1/06-A
2 reactions and 1 gene.
The model assigns no subsystems; reactions are grouped by the KEGG pathway of their KEGG reaction, so a group may be only a fragment of its pathway. Arrows are two-way because the pipeline did not curate directions.

- H(+) + NADH(2-) + trans-3-Chloroallyl aldehyde ⇌ 3-chloroprop-2-en-1-ol + NAD(+) in the intracellular. trans-3-Chloro-2-propene-1-ol:NAD+ oxidoreductase (EC 1.1.1.1), encoded by Cp106_1846. KEGG R05233.
- H(+) + NADH(2-) + cis-3-Chloroallyl aldehyde ⇌ cis-3-chloroprop-2-en-1-ol + NAD(+) in the intracellular. cis-3-chloro-2-propene-1-ol:NAD+ oxidoreductase (EC 1.1.1.1), encoded by Cp106_1846. KEGG R05234.